Lactobacillus oligofermentans DSM 15707 = LMG 22743 (Tjmoutinho/Lactobacillus): Transport
Organism: Paucilactobacillus oligofermentans DSM 15707 = LMG 22743
104 reactions and 62 genes.
The model file names no subsystems; reactions are grouped by the subsystem or pathway that their identifiers have in BiGG, VMH, KEGG or MetaCyc, so a group may be only a fragment of its pathway.

1. hydrogenase (ubiquinone-8: 2 protons), EC 1.18.99.1
   2 H+ [cytosol] + H2 [cytosol] + Ubiquinone-8 [cytosol] → 2 H+ [extracellular] + Ubiquinol-8 [cytosol]
   Genes: 1423778_._4_._peg_._1268

2. L-methionine R-oxide transport via ABC system
   H2O [cytosol] + ATP [cytosol] + L-methionine R-oxide [extracellular] → ADP [cytosol] + Phosphate [cytosol] + H+ [cytosol] + L-methionine R-oxide [cytosol]
   Genes: (1423778_._4_._peg_._187 or 1423778_._4_._peg_._421) and (1423778_._4_._peg_._189 or 1423778_._4_._peg_._420)

3. Lead (Pb+2) ABC transporter
   H2O [cytosol] + ATP [cytosol] + Pb [cytosol] → ADP [cytosol] + Phosphate [cytosol] + H+ [cytosol] + Pb [extracellular]
   Genes: 1423778_._4_._peg_._1274 or 1423778_._4_._peg_._1300

4. glycine transport in/out via proton symport, EC 2.A.3.1.-
   Glycine [extracellular] + H+ [extracellular] ⇌ Glycine [cytosol] + H+ [cytosol]
   Genes: 1423778_._4_._peg_._164 or 1423778_._4_._peg_._675

5. salicin transport via PEP:Pyr PTS
   Phosphoenolpyruvate [cytosol] + Salicin [extracellular] ⇌ Pyruvate [cytosol] + Salicin-6P [cytosol]
   Genes: 1423778_._4_._peg_._718

6. D-glucosamine transport via PEP:Pyr PTS
   Phosphoenolpyruvate [cytosol] + GLUM [extracellular] ⇌ Pyruvate [cytosol] + D-Glucosamine phosphate [cytosol]
   Genes: 1423778_._4_._peg_._718

7. D-fructose transport via PEP:Pyr PTS
   Phosphoenolpyruvate [cytosol] + D-Fructose [extracellular] ⇌ Pyruvate [cytosol] + D-fructose-1-phosphate [cytosol]
   Genes: 1423778_._4_._peg_._718

8. mannitol transport via PEP:Pyr PTS
   Phosphoenolpyruvate [cytosol] + D-Mannitol [extracellular] ⇌ Pyruvate [cytosol] + D-mannitol-1-phosphate [cytosol]
   Genes: 1423778_._4_._peg_._718

9. maltose transport via PEP:Pyr PTS
   Phosphoenolpyruvate [cytosol] + Maltose [extracellular] ⇌ Pyruvate [cytosol] + maltose-6-phosphate [cytosol]
   Genes: 1423778_._4_._peg_._718

10. sucrose transport via PEP:Pyr PTS
   Phosphoenolpyruvate [cytosol] + Sucrose [extracellular] ⇌ Pyruvate [cytosol] + 6-Phosphosucrose [cytosol]
   Genes: 1423778_._4_._peg_._718

11. Galactitol transport via PEP:Pyr PTS
   Phosphoenolpyruvate [cytosol] + Dulcose [extracellular] ⇌ Pyruvate [cytosol] + Galactitol 1-phosphate [cytosol]
   Genes: 1423778_._4_._peg_._1234 and 1423778_._4_._peg_._718

12. N-Acetyl-D-glucosamine transport via PEP:Pyr PTS
   Phosphoenolpyruvate [cytosol] + N-Acetyl-D-glucosamine [extracellular] ⇌ Pyruvate [cytosol] + N-Acetyl-D-glucosamine 6-phosphate [cytosol]
   Genes: 1423778_._4_._peg_._718 and 1423778_._4_._peg_._807 and 1423778_._4_._peg_._807

13. arbutin transport via PEP:Pyr PTS
   Phosphoenolpyruvate [cytosol] + Ursin [extracellular] ⇌ Pyruvate [cytosol] + Arbutin-6P [cytosol]
   Genes: 1423778_._4_._peg_._718

14. D-sorbitol transport via PEP:Pyr PTS
   Phosphoenolpyruvate [cytosol] + Sorbitol [extracellular] ⇌ Pyruvate [cytosol] + Sorbitol 6-phosphate [cytosol]
   Genes: 1423778_._4_._peg_._718

15. D-mannose transport via PEP:Pyr PTS
   Phosphoenolpyruvate [cytosol] + D-Mannose [extracellular] ⇌ Pyruvate [cytosol] + D-mannose-6-phosphate [cytosol]
   Genes: 1423778_._4_._peg_._975 or (1423778_._4_._peg_._718 and 1423778_._4_._peg_._976 and 1423778_._4_._peg_._977 and 1423778_._4_._peg_._977)

16. D-glucose transport via PEP:Pyr PTS
   D-Glucose [extracellular] + Phosphoenolpyruvate [cytosol] ⇌ Pyruvate [cytosol] + D-glucose-6-phosphate [cytosol]
   Genes: 1423778_._4_._peg_._718

17. trehalose transport via PEP:Pyr PTS
   Phosphoenolpyruvate [cytosol] + TRHL [extracellular] ⇌ Pyruvate [cytosol] + Trehalose 6-phosphate [cytosol]
   Genes: 1423778_._4_._peg_._718

18. Cadmium-translocating P-type ATPase, EC 3.6.3.3, 3.6.3.46, 3.A.3.-.-
   H2O [cytosol] + ATP [cytosol] + Cd2+ [cytosol] → ADP [cytosol] + Phosphate [cytosol] + H+ [cytosol] + Cd2+ [extracellular]
   Genes: 1423778_._4_._peg_._1274 or 1423778_._4_._peg_._1300

19. H2Ot5
   H2O [cytosol] → H2O [extracellular]

20. Na+/glutamate symport
   L-Glutamate [extracellular] + Na+ [extracellular] ⇌ L-Glutamate [cytosol] + Na+ [cytosol]
   Genes: 1423778_._4_._peg_._1351 or 1423778_._4_._peg_._1115

21. D-gluconate transport via proton symport, reversible
   H+ [extracellular] + GLCN [extracellular] ⇌ H+ [cytosol] + GLCN [cytosol]
   Genes: 1423778_._4_._peg_._362 or 1423778_._4_._peg_._387

22. Ammonia transport via diffusion
   NH3 [extracellular] ⇌ NH3 [cytosol]
   Genes: 1423778_._4_._peg_._1187

23. arginine/ornithine antiporter
   L-Arginine [extracellular] + Ornithine [cytosol] ⇌ L-Arginine [cytosol] + Ornithine [extracellular]
   Genes: 1423778_._4_._peg_._1208

24. hexanesulfonate transport via ABC system
   H2O [cytosol] + ATP [cytosol] + hexanesulfonate [extracellular] → ADP [cytosol] + Phosphate [cytosol] + H+ [cytosol] + hexanesulfonate [cytosol]
   Genes: 1423778_._4_._peg_._786

25. iron (II) transport via ABC system
   H2O [cytosol] + ATP [cytosol] + Fe2+ [extracellular] → ADP [cytosol] + Phosphate [cytosol] + H+ [cytosol] + Fe2+ [cytosol]
   Genes: 1423778_._4_._peg_._776

26. phosphate-transporting ATPase, EC 3.6.3.27, 3.A.1.7.-, 7.3.2.1
   H2O [cytosol] + ATP [cytosol] + Phosphate [extracellular] ⇌ ADP [cytosol] + 2 Phosphate [cytosol] + H+ [cytosol]
   Genes: (1423778_._4_._peg_._688 or 1423778_._4_._peg_._689) and (1423778_._4_._peg_._692 or 1423778_._4_._peg_._693) and 1423778_._4_._peg_._690 and 1423778_._4_._peg_._691

27. nonpolar-amino-acid-transporting ATPase, EC 3.6.3.22
   H2O [cytosol] + ATP [cytosol] + L-Methionine [extracellular] → ADP [cytosol] + Phosphate [cytosol] + L-Methionine [cytosol] + H+ [cytosol]
   Genes: (1423778_._4_._peg_._187 or 1423778_._4_._peg_._421) and (1423778_._4_._peg_._189 or 1423778_._4_._peg_._420)

28. cytochrome oxidase bo3 (ubiquinol-8: 2.5 protons)
   0.5 O2 [cytosol] + 2.5 H+ [cytosol] + Ubiquinol-8 [cytosol] → H2O [cytosol] + 2.5 H+ [extracellular] + Ubiquinone-8 [cytosol]
   Genes: 1423778_._4_._peg_._1267 and 1423778_._4_._peg_._1268

29. Choline ABC transport
   H2O [cytosol] + ATP [cytosol] + Choline sulfate [extracellular] → ADP [cytosol] + Phosphate [cytosol] + H+ [cytosol] + Choline sulfate [cytosol]
   Genes: 1423778_._4_._peg_._1760

30. zinc transport via ABC system, EC 3.A.1.15.-, 7.2.2.s
   H2O [cytosol] + ATP [cytosol] + Zn2+ [extracellular] → ADP [cytosol] + Phosphate [cytosol] + Zn2+ [cytosol] + H+ [cytosol]
   Genes: 1423778_._4_._peg_._72

31. choline transport via ABC system
   H2O [cytosol] + ATP [cytosol] + Choline [extracellular] → ADP [cytosol] + Phosphate [cytosol] + H+ [cytosol] + Choline [cytosol]
   Genes: 1423778_._4_._peg_._1760

32. ethanesulfonate transport via ABC system
   H2O [cytosol] + ATP [cytosol] + ethanesulfonate [extracellular] → ADP [cytosol] + Phosphate [cytosol] + H+ [cytosol] + ethanesulfonate [cytosol]
   Genes: 1423778_._4_._peg_._786

33. ATP phosphohydrolase (taurine-importing), EC 3.6.3.36, 3.A.1.17.-
   H2O [cytosol] + ATP [cytosol] + Taurine [extracellular] → ADP [cytosol] + Phosphate [cytosol] + H+ [cytosol] + Taurine [cytosol]
   Genes: 1423778_._4_._peg_._786

34. D-serine transport via proton symport, EC 2.A.3.1.-
   H+ [extracellular] + D-Serine [extracellular] ⇌ H+ [cytosol] + D-Serine [cytosol]
   Genes: 1423778_._4_._peg_._164 or 1423778_._4_._peg_._675

35. SERt2, EC 2.A.42.-.-
   L-Serine [extracellular] + H+ [extracellular] ⇌ L-Serine [cytosol] + H+ [cytosol]
   Genes: 1423778_._4_._peg_._164 or 1423778_._4_._peg_._675

36. D-xylose transport in via proton symport
   H+ [extracellular] + Xylose [extracellular] ⇌ H+ [cytosol] + Xylose [cytosol]
   Genes: (1423778_._4_._peg_._1166 or 1423778_._4_._peg_._1360 or 1423778_._4_._peg_._1603) or 1423778_._4_._peg_._121

37. D-methionine transport via ABC system, EC 7.4.2.j
   H2O [cytosol] + ATP [cytosol] + D-Methionine [extracellular] → ADP [cytosol] + Phosphate [cytosol] + H+ [cytosol] + D-Methionine [cytosol]
   Genes: (1423778_._4_._peg_._187 or 1423778_._4_._peg_._421) and (1423778_._4_._peg_._189 or 1423778_._4_._peg_._420)

38. Butyro-betaine ABC transport
   H2O [cytosol] + ATP [cytosol] + Butyro-betaine [extracellular] → ADP [cytosol] + Phosphate [cytosol] + H+ [cytosol] + Butyro-betaine [cytosol]
   Genes: 1423778_._4_._peg_._1270 and 1423778_._4_._peg_._1270

39. Xanthine ion-coupled transport, EC 2.A.40.-.-
   H+ [extracellular] + XAN [extracellular] ⇌ H+ [cytosol] + XAN [cytosol]
   Genes: 1423778_._4_._peg_._1170

40. allantoin transport in via proton symport
   H+ [extracellular] + Allantoin [extracellular] ⇌ H+ [cytosol] + Allantoin [cytosol]
   Genes: 1423778_._4_._peg_._1136

41. riboflavin transport in via proton symport
   H+ [extracellular] + Riboflavin [extracellular] ⇌ H+ [cytosol] + Riboflavin [cytosol]
   Genes: 1423778_._4_._peg_._1658

42. D-alanine transport via proton symport, EC 2.A.3.1.-
   H+ [extracellular] + D-Alanine [extracellular] ⇌ H+ [cytosol] + D-Alanine [cytosol]
   Genes: (1423778_._4_._peg_._164 or 1423778_._4_._peg_._675) or (1423778_._4_._peg_._164 or 1423778_._4_._peg_._675)

43. D-galactose transport in via proton symport
   H+ [extracellular] + Galactose [extracellular] ⇌ H+ [cytosol] + Galactose [cytosol]
   Genes: 1423778_._4_._peg_._717

44. cytosine transport in via proton symport
   H+ [extracellular] + Cytosine [extracellular] ⇌ H+ [cytosol] + Cytosine [cytosol]
   Genes: 1423778_._4_._peg_._1136

45. Na+/malate symporter
   L-Malate [extracellular] + Na+ [extracellular] ⇌ L-Malate [cytosol] + Na+ [cytosol]
   Genes: 1423778_._4_._peg_._1583

46. Maltose permease MAL31, EC 2.A.56.-.-
   H+ [extracellular] + L-Malate [extracellular] ⇌ H+ [cytosol] + L-Malate [cytosol]
   Genes: 1423778_._4_._peg_._1583

47. Thiamine transporter
   H+ [extracellular] + Thiamin [extracellular] ⇌ H+ [cytosol] + Thiamin [cytosol]
   Genes: 1423778_._4_._peg_._1136

48. monosaccharide-transporting ATPase, EC 3.6.3.17
   H2O [cytosol] + ATP [cytosol] + Thyminose [extracellular] → ADP [cytosol] + Phosphate [cytosol] + H+ [cytosol] + Thyminose [cytosol]
   Genes: 1423778_._4_._peg_._884 and 1423778_._4_._peg_._885 and 1423778_._4_._peg_._886

49. Isethionate transport via ABC system
   H2O [cytosol] + ATP [cytosol] + Isethionate [extracellular] → ADP [cytosol] + Phosphate [cytosol] + H+ [cytosol] + Isethionate [cytosol]
   Genes: 1423778_._4_._peg_._786

50. butanesulfonate transport via ABC system
   H2O [cytosol] + ATP [cytosol] + butanesulfonate [extracellular] → ADP [cytosol] + Phosphate [cytosol] + H+ [cytosol] + butanesulfonate [cytosol]
   Genes: 1423778_._4_._peg_._786

51. L-lysine reversible transport via proton symport
   L-Lysine [extracellular] + H+ [extracellular] ⇌ L-Lysine [cytosol] + H+ [cytosol]
   Genes: 1423778_._4_._peg_._861

52. Glycine betaine transport via ABC system, EC 3.A.1.12.-
   H2O [cytosol] + ATP [cytosol] + BET [extracellular] → ADP [cytosol] + Phosphate [cytosol] + H+ [cytosol] + BET [cytosol]
   Genes: 1423778_._4_._peg_._1270 and 1423778_._4_._peg_._1270

53. ATP phosphohydrolase (ferric-ion-transporting), EC 3.6.3.30, 7.2.2.e
   H2O [cytosol] + ATP [cytosol] + fe3 [extracellular] → ADP [cytosol] + Phosphate [cytosol] + H+ [cytosol] + fe3 [cytosol]

54. Proton sodium antiport
   H+ [cytosol] + Na+ [extracellular] ⇌ H+ [extracellular] + Na+ [cytosol]
   Genes: 1423778_._4_._peg_._1244 or (1423778_._4_._peg_._1011 or 1423778_._4_._peg_._1198 or 1423778_._4_._peg_._356) or (1423778_._4_._peg_._1011 or 1423778_._4_._peg_._1198 or 1423778_._4_._peg_._356)

55. manganese transport in via proton symport, EC 2.A.55.-.-
   Mn2+ [extracellular] + H+ [extracellular] → Mn2+ [cytosol] + H+ [cytosol]
   Genes: 1423778_._4_._peg_._1310

56. cobalt transport in/out via permease (no H+)
   Co2+ [cytosol] ⇌ Co2+ [extracellular]
   Genes: 1423778_._4_._peg_._1423 or 1423778_._4_._peg_._996

57. arsenobetaine transport in via ABC system
   H2O [cytosol] + ATP [cytosol] + ARSENOBETAINE [extracellular] → ADP [cytosol] + Phosphate [cytosol] + H+ [cytosol] + ARSENOBETAINE [cytosol]
   Genes: 1423778_._4_._peg_._1270 and 1423778_._4_._peg_._1270

58. L-methionine S-oxide transport via ABC system
   H2O [cytosol] + ATP [cytosol] + L-Methionine S-oxide [extracellular] → ADP [cytosol] + Phosphate [cytosol] + H+ [cytosol] + L-Methionine S-oxide [cytosol]
   Genes: (1423778_._4_._peg_._187 or 1423778_._4_._peg_._421) and (1423778_._4_._peg_._189 or 1423778_._4_._peg_._420)

59. Transport of a-ketoglutarate, extracellular, EC 2.A.1.6.-
   2-Oxoglutarate [extracellular] + H+ [extracellular] ⇌ 2-Oxoglutarate [cytosol] + H+ [cytosol]
   Genes: 1423778_._4_._peg_._1583

60. Mercury (Hg+2) ABC transporter
   H2O [cytosol] + ATP [cytosol] + Hg2+ [cytosol] → ADP [cytosol] + Phosphate [cytosol] + H+ [cytosol] + Hg2+ [extracellular]
   Genes: 1423778_._4_._peg_._1274 or 1423778_._4_._peg_._1300

61. cysteate transport via ABC system
   H2O [cytosol] + ATP [cytosol] + L-Cysteate [extracellular] → ADP [cytosol] + Phosphate [cytosol] + H+ [cytosol] + L-Cysteate [cytosol]
   Genes: 1423778_._4_._peg_._786

62. MOPS transport via ABC system
   H2O [cytosol] + ATP [cytosol] + MOPS [extracellular] → ADP [cytosol] + Phosphate [cytosol] + H+ [cytosol] + MOPS [cytosol]
   Genes: 1423778_._4_._peg_._786

63. cytochrome oxidase bd (menaquinol-8: 2 protons)
   0.5 O2 [cytosol] + 2 H+ [cytosol] + Menaquinol 8 [cytosol] → H2O [cytosol] + 2 H+ [extracellular] + Menaquinone 8 [cytosol]
   Genes: 1423778_._4_._peg_._1268 or 1423778_._4_._peg_._1267

64. Hypoxanthine ion-coupled transport
   H+ [extracellular] + HYXN [extracellular] ⇌ H+ [cytosol] + HYXN [cytosol]
   Genes: 1423778_._4_._peg_._1177 or 1423778_._4_._peg_._1178

65. Crotono-betaine ABC transport
   H2O [cytosol] + ATP [cytosol] + crotonobetaine [extracellular] → ADP [cytosol] + Phosphate [cytosol] + H+ [cytosol] + crotonobetaine [cytosol]
   Genes: 1423778_._4_._peg_._1270 and 1423778_._4_._peg_._1270

66. sulfoacetate transport via ABC system
   H2O [cytosol] + ATP [cytosol] + Sulfoacetate [extracellular] → ADP [cytosol] + Phosphate [cytosol] + H+ [cytosol] + Sulfoacetate [cytosol]
   Genes: 1423778_._4_._peg_._786

67. Biotin ABC transporter
   H2O [cytosol] + ATP [cytosol] + BIOT [extracellular] → ADP [cytosol] + Phosphate [cytosol] + H+ [cytosol] + BIOT [cytosol]
   Genes: 1423778_._4_._peg_._952

68. O2 transport via diffusion
   O2 [extracellular] ⇌ O2 [cytosol]

69. methanesulfonate transport via ABC system
   H2O [cytosol] + ATP [cytosol] + methanesulfonate [extracellular] → ADP [cytosol] + Phosphate [cytosol] + H+ [cytosol] + methanesulfonate [cytosol]
   Genes: 1423778_._4_._peg_._786

70. Uracil permease, EC 2.A.40.-.-
   H+ [extracellular] + Uracil [extracellular] ⇌ H+ [cytosol] + Uracil [cytosol]
   Genes: 1423778_._4_._peg_._1136 or 1423778_._4_._peg_._403

71. ATP phosphohydrolase (polar-amino-acid-importing), EC 3.6.3.21, 7.4.2.1
   H2O [cytosol] + ATP [cytosol] + L-Glutamine [extracellular] → ADP [cytosol] + Phosphate [cytosol] + L-Glutamine [cytosol] + H+ [cytosol]
   Genes: 1423778_._4_._peg_._935

72. Potassium uptake, EC 1.A.1.-.-
   K+ [extracellular] ⇌ K+ [cytosol]
   Genes: 1423778_._4_._peg_._482

73. Lactose transport via proton symport
   H+ [extracellular] + LACT [extracellular] ⇌ H+ [cytosol] + LACT [cytosol]
   Genes: 1423778_._4_._peg_._1065

74. thiamine transport via ABC system, EC 7.6.2.p
   H2O [cytosol] + ATP [cytosol] + Thiamin [extracellular] → ADP [cytosol] + Phosphate [cytosol] + H+ [cytosol] + Thiamin [cytosol]
   Genes: 1423778_._4_._peg_._1006 and 1423778_._4_._peg_._1008

75. CO2 transporter via diffusion
   CO2 [extracellular] ⇌ CO2 [cytosol]

76. L-tryptophan transport in via proton symport, EC 2.A.3.1.-
   L-Tryptophan [extracellular] + H+ [extracellular] → L-Tryptophan [cytosol] + H+ [cytosol]

77. oxidized glutathione irreversible uniport
   Oxidized glutathione [extracellular] → Oxidized glutathione [cytosol]

78. NADH dehydrogenase (demethylmenaquinone-8 & 2.8 protons), EC 1.6.5.3
   NAD [cytosol] + 2.8 H+ [extracellular] + 2-Demethylmenaquinol 8 [cytosol] → NADH [cytosol] + 3.8 H+ [cytosol] + 2-Demethylmenaquinone 8 [cytosol]

79. calcium transport in/out via proton antiporter, EC 2.A.19.-.-
   Ca2+ [extracellular] + H+ [cytosol] → Ca2+ [cytosol] + H+ [extracellular]

80. Branched chain amino acid:H+ symporter (Leucine)
   H+ [extracellular] + L-Leucine [extracellular] → H+ [cytosol] + L-Leucine [cytosol]

81. sulfate transport in via proton symport, EC 2.A.53.-.-
   Sulfate [extracellular] + H+ [extracellular] → Sulfate [cytosol] + H+ [cytosol]

82. folate transport via proton simport
   H+ [extracellular] + Folate [extracellular] → H+ [cytosol] + Folate [cytosol]

83. Transport of putrescine, extracellular
   H+ [extracellular] + Putrescine [extracellular] → H+ [cytosol] + Putrescine [cytosol]

84. chlorideion transport out via diffusion
   Cl- [extracellular] → Cl- [cytosol]

85. PHEt6, EC 2.A.3.1.-
   L-Phenylalanine [extracellular] + H+ [extracellular] → L-Phenylalanine [cytosol] + H+ [cytosol]

86. HISt2
   H+ [extracellular] + L-Histidine [extracellular] → H+ [cytosol] + L-Histidine [cytosol]

87. ARGt2
   L-Arginine [extracellular] + H+ [extracellular] → L-Arginine [cytosol] + H+ [cytosol]

88. CoA transporter
   CoA [extracellular] → CoA [cytosol]

89. Branched chain amino acid:H+ symporter (Isoleucine)
   H+ [extracellular] + L-Isoleucine [extracellular] → H+ [cytosol] + L-Isoleucine [cytosol]

90. spermidine transport via ABC system, EC 3.6.3.31
   H2O [cytosol] + ATP [cytosol] + Spermidine [extracellular] → ADP [cytosol] + Phosphate [cytosol] + H+ [cytosol] + Spermidine [cytosol]

91. TYRt6, EC 2.A.3.1.-
   H+ [extracellular] + L-Tyrosine [extracellular] → H+ [cytosol] + L-Tyrosine [cytosol]

92. Heme transport via ABC system
   H2O [cytosol] + ATP [cytosol] + Heme [extracellular] → ADP [cytosol] + Phosphate [cytosol] + Heme [cytosol] + H+ [cytosol]

93. ATP-dependent permease AUS1
   Lanosterol [extracellular] → Lanosterol [cytosol]

94. NMN permease
   Nicotinamide ribonucleotide [extracellular] → Nicotinamide ribonucleotide [cytosol]

95. Gly-Cys ABC transporters, EC 3.A.1.5.-
   H2O [cytosol] + ATP [cytosol] + Gly-Cys [extracellular] → ADP [cytosol] + Phosphate [cytosol] + H+ [cytosol] + Gly-Cys [cytosol]

96. L-valine transport in via proton symport
   H+ [extracellular] + L-Valine [extracellular] → H+ [cytosol] + L-Valine [cytosol]

97. Menaquinone transport
   Menaquinone 7 [extracellular] → Menaquinone 7 [cytosol]

98. Octadecanoate transport via proton symport
   H+ [extracellular] + ocdca [extracellular] → H+ [cytosol] + ocdca [cytosol]

99. Copper transport via ABC system
   H2O [cytosol] + ATP [cytosol] + Cu2+ [extracellular] → ADP [cytosol] + Phosphate [cytosol] + Cu2+ [cytosol] + H+ [cytosol]
   Genes: 1423778_._4_._peg_._1274 or 1423778_._4_._peg_._1300

100. Copper-transporting ATPase, EC 3.6.3.-, 3.6.3.4, 3.A.3.-.-
   H2O [cytosol] + ATP [cytosol] + Cu2+ [cytosol] → ADP [cytosol] + Phosphate [cytosol] + Cu2+ [extracellular] + H+ [cytosol]
   Genes: 1423778_._4_._peg_._1274 or 1423778_._4_._peg_._1300

101. Mg2+-importing ATPase, EC 3.6.3.2, 7.2.2.m
   H2O [cytosol] + ATP [cytosol] + Mg [extracellular] → ADP [cytosol] + Phosphate [cytosol] + H+ [cytosol] + Mg [cytosol]

102. magnesium transport in/out via permease (no H+), EC 1.A.35.-.-
   Mg [cytosol] ⇌ Mg [extracellular]
   Genes: 1423778_._4_._peg_._1423 or 1423778_._4_._peg_._996

103. monosaccharide-transporting ATPase, EC 3.6.3.17
   H2O [cytosol] + ATP [cytosol] + D-Ribose [extracellular] → ADP [cytosol] + Phosphate [cytosol] + H+ [cytosol] + D-Ribose [cytosol]
   Genes: 1423778_._4_._peg_._884 and 1423778_._4_._peg_._885 and 1423778_._4_._peg_._886

104. D-ribose transport out via ABC system, EC 3.A.1.2.-
   H2O [cytosol] + ATP [cytosol] + D-Ribose [cytosol] → ADP [cytosol] + Phosphate [cytosol] + H+ [cytosol] + D-Ribose [extracellular]
   Genes: 1423778_._4_._peg_._884 and 1423778_._4_._peg_._885 and 1423778_._4_._peg_._886

Genes: 1423778_._4_._peg_._1268, 1423778_._4_._peg_._187, 1423778_._4_._peg_._421, 1423778_._4_._peg_._189, 1423778_._4_._peg_._420, 1423778_._4_._peg_._1274, 1423778_._4_._peg_._1300, 1423778_._4_._peg_._164, 1423778_._4_._peg_._675, 1423778_._4_._peg_._718, 1423778_._4_._peg_._1351, 1423778_._4_._peg_._1115, 1423778_._4_._peg_._362, 1423778_._4_._peg_._387, 1423778_._4_._peg_._1187, 1423778_._4_._peg_._1208, 1423778_._4_._peg_._786, 1423778_._4_._peg_._776, 1423778_._4_._peg_._688, 1423778_._4_._peg_._689, 1423778_._4_._peg_._692, 1423778_._4_._peg_._693, 1423778_._4_._peg_._690, 1423778_._4_._peg_._691, 1423778_._4_._peg_._1267, 1423778_._4_._peg_._1760, 1423778_._4_._peg_._72, 1423778_._4_._peg_._1234, 1423778_._4_._peg_._1166, 1423778_._4_._peg_._1360, 1423778_._4_._peg_._1603, 1423778_._4_._peg_._121, 1423778_._4_._peg_._807, 1423778_._4_._peg_._1270, 1423778_._4_._peg_._1170, 1423778_._4_._peg_._1136, 1423778_._4_._peg_._1658, 1423778_._4_._peg_._717, 1423778_._4_._peg_._1583, 1423778_._4_._peg_._975, 1423778_._4_._peg_._976, 1423778_._4_._peg_._977, 1423778_._4_._peg_._884, 1423778_._4_._peg_._885, 1423778_._4_._peg_._886, 1423778_._4_._peg_._861, 1423778_._4_._peg_._1244, 1423778_._4_._peg_._1011, 1423778_._4_._peg_._1198, 1423778_._4_._peg_._356, 1423778_._4_._peg_._1310, 1423778_._4_._peg_._1423, 1423778_._4_._peg_._996, 1423778_._4_._peg_._1177, 1423778_._4_._peg_._1178, 1423778_._4_._peg_._952, 1423778_._4_._peg_._403, 1423778_._4_._peg_._935, 1423778_._4_._peg_._482, 1423778_._4_._peg_._1065, 1423778_._4_._peg_._1006, 1423778_._4_._peg_._1008